blankName (saracardoso/Metabolic_Models): Fatty acid biosynthesis (even-chain)
Organism: Homo sapiens
30 reactions and 6 genes.

1. MAR02152, EC 2.3.1.85, 2.3.1.179
   acetyl-[ACP] + H+ + malonyl-[ACP] => [ACP] + acetoacetyl-[ACP] + CO2  (cytosol)
   Genes: OXSM or FASN
   Evidence: PMID 11750882, 4452359, 6137188, 7567999, 7834997, 8962082 Closed in the default model.

2. MAR02153, EC 2.3.1.85, 2.3.1.86, 1.1.1.100
   acetoacetyl-[ACP] + H+ + NADPH => (R)-3-hydroxybutanoyl-[ACP] + NADP+  (cytosol)
   Genes: FASN
   Evidence: PMID 11750882, 4452359, 6137188, 7567999, 7834997, 8962082 Closed in the default model.

3. MAR02154, EC 2.3.1.85, 4.2.1.59
   (R)-3-hydroxybutanoyl-[ACP] => but-2-enoyl-[ACP] + H2O  (cytosol)
   Genes: FASN
   Evidence: PMID 6137188, 8962082 Closed in the default model.

4. MAR02155, EC 2.1.3.85, 1.3.1.39
   but-2-enoyl-[ACP] + H+ + NADPH => butyryl-[ACP] + NADP+  (cytosol)
   Genes: PECR or MECR or FASN Closed in the default model.

5. MAR02156, EC 2.3.1.85, 2.3.1.41, 2.3.1.179
   butyryl-[ACP] + H+ + malonyl-[ACP] => [ACP] + 3-oxohexanoyl-[ACP] + CO2  (cytosol)
   Genes: OXSM or FASN
   Evidence: PMID 11750882, 4452359, 6137188, 7567999, 7834997, 8962082 Closed in the default model.

6. MAR02157, EC 2.3.1.85, 2.3.1.86, 1.1.1.100
   3-oxohexanoyl-[ACP] + H+ + NADPH => D-3-hydroxyhexanoyl-[ACP] + NADP+  (cytosol)
   Genes: FASN
   Evidence: PMID 11750882, 4452359, 6137188, 7567999, 7834997, 8962082 Closed in the default model.

7. MAR02158, EC 2.3.1.85, 4.2.1.59
   D-3-hydroxyhexanoyl-[ACP] => (2E)-hexenoyl-[ACP] + H2O  (cytosol)
   Genes: FASN
   Evidence: PMID 7567999 Closed in the default model.

8. MAR02159, EC 2.3.1.85, 1.3.1.39
   (2E)-hexenoyl-[ACP] + H+ + NADPH => hexanoyl-[ACP] + NADP+  (cytosol)
   Genes: FASN
   Evidence: PMID 7567999 Closed in the default model.

9. MAR02160, EC 2.3.1.85, 2.3.1.41, 2.3.1.179
   H+ + hexanoyl-[ACP] + malonyl-[ACP] => [ACP] + 3-oxooctanoyl-[ACP] + CO2  (cytosol)
   Genes: OXSM or FASN
   Evidence: PMID 11750882, 4452359, 6137188, 7567999, 7834997, 8962082 Closed in the default model.

10. MAR02161, EC 2.3.1.85, 2.3.1.86, 1.1.1.100
   3-oxooctanoyl-[ACP] + H+ + NADPH => (R)-3-hydroxyoctanoyl-[ACP] + NADP+  (cytosol)
   Genes: FASN
   Evidence: PMID 11750882, 4452359, 6137188, 7567999, 7834997, 8962082 Closed in the default model.

11. MAR02162, EC 2.3.1.85, 4.2.1.59
   (R)-3-hydroxyoctanoyl-[ACP] => (2E)-octenoyl-[ACP] + H2O  (cytosol)
   Genes: FASN
   Evidence: PMID 7567999 Closed in the default model.

12. MAR02163, EC 2.3.1.85, 1.3.1.39
   (2E)-octenoyl-[ACP] + H+ + NADPH => NADP+ + octanoyl-[ACP]  (cytosol)
   Genes: FASN
   Evidence: PMID 7567999 Closed in the default model.

13. MAR02164, EC 2.3.1.85, 2.3.1.41, 2.3.1.179
   H+ + malonyl-[ACP] + octanoyl-[ACP] => [ACP] + 3-oxodecanoyl-[ACP] + CO2  (cytosol)
   Genes: OXSM or FASN
   Evidence: PMID 11750882, 4452359, 6137188, 7567999, 7834997, 8962082 Closed in the default model.

14. MAR02165, EC 2.3.1.85, 2.3.1.86, 1.1.1.100
   3-oxodecanoyl-[ACP] + H+ + NADPH => (R)-3-hydroxydecanoyl-[ACP] + NADP+  (cytosol)
   Genes: FASN
   Evidence: PMID 11750882, 4452359, 6137188, 7567999, 7834997, 8962082 Closed in the default model.

15. MAR02166, EC 2.3.1.85, 4.2.1.59
   (R)-3-hydroxydecanoyl-[ACP] => (2E)-decenoyl-[ACP] + H2O  (cytosol)
   Genes: FASN
   Evidence: PMID 7567999 Closed in the default model.

16. MAR02167, EC 2.3.1.85, 1.3.1.39
   (2E)-decenoyl-[ACP] + H+ + NADPH => decanoyl-[ACP] + NADP+  (cytosol)
   Genes: FASN
   Evidence: PMID 7567999 Closed in the default model.

17. MAR02168, EC 2.3.1.85, 2.3.1.41, 2.3.1.179
   decanoyl-[ACP] + H+ + malonyl-[ACP] => [ACP] + 3-oxododecanoyl-[ACP] + CO2  (cytosol)
   Genes: OXSM or FASN
   Evidence: PMID 11750882, 4452359, 6137188, 7567999, 7834997, 8962082 Closed in the default model.

18. MAR02169, EC 2.3.1.85, 2.3.1.86, 1.1.1.100
   3-oxododecanoyl-[ACP] + H+ + NADPH => D-3-hydroxydodecanoyl-[ACP] + NADP+  (cytosol)
   Genes: FASN
   Evidence: PMID 11750882, 4452359, 6137188, 7567999, 7834997, 8962082 Closed in the default model.

19. MAR02170, EC 2.3.1.85, 4.2.1.59
   D-3-hydroxydodecanoyl-[ACP] => (2E)-dodecenoyl-[ACP] + H2O  (cytosol)
   Genes: FASN
   Evidence: PMID 7567999 Closed in the default model.

20. MAR02171, EC 2.3.1.85, 1.3.1.39
   (2E)-dodecenoyl-[ACP] + H+ + NADPH => dodecanoyl-[ACP] + NADP+  (cytosol)
   Genes: FASN
   Evidence: PMID 7567999 Closed in the default model.

21. MAR02173, EC 2.3.1.85, 2.3.1.41, 2.3.1.179
   dodecanoyl-[ACP] + H+ + malonyl-[ACP] => [ACP] + 3-oxotetradecanoyl-[ACP] + CO2  (cytosol)
   Genes: OXSM or FASN
   Evidence: PMID 11750882, 4452359, 6137188, 7567999, 7834997, 8962082 Closed in the default model.

22. MAR02174, EC 2.3.1.85, 2.3.1.86, 1.1.1.100
   3-oxotetradecanoyl-[ACP] + H+ + NADPH => HMA + NADP+  (cytosol)
   Genes: FASN
   Evidence: PMID 11750882, 4452359, 6137188, 7567999, 7834997, 8962082 Closed in the default model.

23. MAR02175, EC 2.3.1.85, 4.2.1.59
   HMA => (2E)-tetradecenoyl-[ACP] + H2O  (cytosol)
   Genes: FASN
   Evidence: PMID 7567999 Closed in the default model.

24. MAR02176, EC 2.3.1.85, 1.3.1.39
   (2E)-tetradecenoyl-[ACP] + H+ + NADPH => NADP+ + tetradecanoyl-[ACP]  (cytosol)
   Genes: FASN
   Evidence: PMID 7567999 Closed in the default model.

25. MAR02178, EC 2.3.1.85, 2.3.1.41, 2.3.1.179
   H+ + malonyl-[ACP] + tetradecanoyl-[ACP] => [ACP] + 3-oxohexadecanoyl-[ACP] + CO2  (cytosol)
   Genes: OXSM or FASN
   Evidence: PMID 11750882, 4452359, 6137188, 7567999, 7834997, 8962082 Closed in the default model.

26. MAR02179, EC 2.3.1.85, 2.3.1.86, 1.1.1.100
   3-oxohexadecanoyl-[ACP] + H+ + NADPH => (R)-3-hydroxypalmitoyl-[ACP] + NADP+  (cytosol)
   Genes: FASN
   Evidence: PMID 11750882, 4452359, 6137188, 7567999, 7834997, 8962082 Closed in the default model.

27. MAR02180, EC 2.3.1.85, 4.2.1.59
   (R)-3-hydroxypalmitoyl-[ACP] => (2E)-hexadecenoyl-[ACP] + H2O  (cytosol)
   Genes: FASN
   Evidence: PMID 7567999 Closed in the default model.

28. MAR02181, EC 2.3.1.85, 1.3.1.39
   (2E)-hexadecenoyl-[ACP] + H+ + NADPH => hexadecanoyl-[ACP] + NADP+  (cytosol)
   Genes: FASN
   Evidence: PMID 7567999 Closed in the default model.

29. MAR04156, EC 6.4.1.2
   acetyl-CoA + ATP + HCO3- => ADP + H+ + malonyl-CoA + Pi  (cytosol)
   Genes: ACACB or ACACA
   Evidence: PMID 7732023, 16854592, 18455495, 10677481, 16721829, 17126822, 235695, 24055, 6116153, 6116159, 6116163, 6138355, 7732023, 9099716 Closed in the default model.

30. MAR04295, EC 6.4.1.2
   acetyl-CoA + ATP + HCO3- => ADP + H+ + malonyl-CoA + Pi  (mitochondria)
   Genes: ACACB
   Evidence: PMID 10677481, 16721829, 17126822, 235695, 24055, 6116153, 6116159, 6116163, 6138355, 7732023, 9099716 Closed in the default model.